One subsystem of AGORA2 Salmonella enterica subsp enterica serovar Enteritidis str 648903 1 6, a genome-scale metabolic model of Salmonella enterica subsp enterica serovar Enteritidis str 648903 1 6, version 2.01: 4 reactions and 10 genes.

1. Retinol Dehydrogenase (All-Trans), EC 1.1.1.1, 1.1.1.105
   NAD+ + All-trans-Retinol ⇌ H+ + NADH + All-trans-Retinal  (cytosol)
   Genes: WP_000645184.1 or SEEE0316_RS44460 or SEEE0316_RS42505 or WP_000152558.1 or WP_000864924.1 or SEEE0316_RS46775

2. Retinol Isomerase (11-Cis), EC 5.2.1.7
   All-trans-Retinol ⇌ 11-cis-retinol  (cytosol)
   Genes: WP_001216335.1

3. Long-Chain-Alcohol O-Fatty-Acyltransferase, EC 2.3.1.75, 2.3.1.76, 2.3.1.135
   Palmitoyl-CoA (n-C16:0CoA) + 11-cis-retinol ⇌ 11-Cis-Retinyl-Palmitate + CoA  (cytosol)
   Genes: WP_000086692.1 or WP_000582935.1 or SEEE0316_RS28785

4. Acyl-CoA:retinol O-acyltransferase
   Acyl coenzyme A + All-trans-Retinol ⇌ Retinyl Ester + CoA + H+  (cytosol)
   Genes: WP_000582935.1 or WP_000086692.1 or SEEE0316_RS28785

Genes: WP_000086692.1, WP_000582935.1, SEEE0316_RS28785, WP_000645184.1, SEEE0316_RS44460, SEEE0316_RS42505, WP_000152558.1, WP_000864924.1, SEEE0316_RS46775, WP_001216335.1

Subsystem: Vitamin A metabolism